Sulfur metabolism in Escherichia coli KTE174
Subsystem of AGORA2 Escherichia coli KTE174, a genome-scale metabolic model of Escherichia coli KTE174, version 2.01. It holds 15 reactions and 23 genes.

1. S-Alkyl-L-cysteine S-oxide alkyl-sulfenate-lyase (ACOASL)
   S-Alkyl-L-cysteine S-oxide <=> 2-aminoacrylic acid + Alkyl sulfenate  (cytosol)
   Genes: WKQ_RS06960 or WP_001314161.1

2. Adenosine phosphosulfate reductase (Menaquinol) (APSRmq), EC 1.8.4.8
   Menaquinol 8 + Phosphoadenosine phosphosulfate => 2 H+ + Menaquinone 8 + adenosine 3,5-bismonophosphate(4-) + Sulfite  (cytosol)
   Genes: 1169400.3.2991_12.peg

3. 3-Phosphoadenylylsulfate:triglucosyl-1-O-alkyl-2-O-acylglycerol 6-sulfotransferase (TGAAGST)
   alpha-D-Glucosyl-1,6-alpha-D-glucosyl-1,6-alpha-D-glucosyl-1,3-1-O- alkyl-2-O-acylglycerol + Phosphoadenosine phosphosulfate <=> 6-Sulfo-alpha-D-glucosyl-1,6-alpha-D-glucosyl-1,6-alpha-D-glucosyl- 1,3-1-O-alkyl-2-O-acylglycerol + H+ + adenosine 3,5-bismonophosphate(4-)  (cytosol)
   Genes: WP_000459865.1

4. sulfite reductase (NADPH2) (SULRi), EC 1.8.1.2
   5 H+ + 3 NADPH + Sulfite => 3 H2O + Hydrogen sulfide + 3 NADP+  (cytosol)
   Genes: 1169400.3.2992_14.peg or 1169400.3.2993_15.peg

5. Thiosulfate thiol sulfurtransferase (TSULST)
   2 Reduced glutathione + thiosulfate(2-) <=> Oxidized glutathione + Hydrogen sulfide + Sulfite  (cytosol)
   Genes: WP_000144571.1
   MetaNetX MNXR84885

6. Thiosulfate Sulfurtransferase (THSFST), EC 2.8.1.1
   hydrogen cyanide + thiosulfate(2-) <=> H+ + Sulfite + thiocyanate  (cytosol)
   Genes: WKQ_RS04925
   MetaNetX MNXR68599

7. thiol-containing-reductant:hydroperoxide oxidoreductase (H2O2OR)
   2 Aryl thiol + Hydroperoxide <=> H2O + alcohol + Oxidized thiol-containing reductant (R-S-S-R)  (cytosol)
   Genes: WP_001068682.1 or WP_000152307.1

8. 2-mercaptoethanesulfonate,acetoacetate:NADP+ oxidoreductase (MESAAOR)
   Acetoacetate + Coenzyme M + NADP+ <=> CO2 + NADPH + 2-(2-Oxopropylthio)ethanesulfonate  (cytosol)
   Genes: WP_000537432.1

9. S-Methyl-3-phospho-1-thio-D-glycerate phosphohydrolase (MPTGPH)
   H2O + S-Methyl-3-phospho-1-thio-D-glycerate <=> H+ + S-Methyl-1-thio-D-glycerate + phosphate  (cytosol)
   Genes: WKQ_RS05125 or WP_001031712.1

10. Sulfoacetaldehyde acetyltransferase (SACALDACT), EC 2.3.3.15
   phosphate + Sulfoacetaldehyde => Acetyl phosphate + H+ + Sulfite  (cytosol)
   Genes: WP_001285915.1 or WKQ_RS20665

11. Sulfate adenyltransferase (SADT2), EC 2.7.7.4
   ATP + GTP + H2O + sulfate => 5-adenylyl sulfate(2-) + GDP + phosphate + Diphosphate  (cytosol)
   Genes: WKQ_RS08780 and (WP_000372397.1 or WKQ_RS08775)
   MetaNetX MNXR69878

12. Taurine dioxygenase (TAUDO), EC 1.14.11.17
   2-Oxoglutarate + O2 + Taurine => Aminoacetaldehyde + CO2 + H+ + Sulfite + Succinate  (cytosol)
   Genes: WKQ_RS20565
   MetaNetX MNXR69939

13. FMN-dependent monooxygenase taurine (TFMO2)
   Reduced FMN + O2 + Taurine => Aminoacetaldehyde + FMN + H2O + H+ + Sulfite  (cytosol)
   Genes: WP_000055976.1 or WKQ_RS18080
   MetaNetX MNXR82821

14. AMP,sulfite:thioredoxin-disulfide oxidoreductase(adenosine-5-phosphosulfate-forming) (PAAMOR), EC 1.8.4.10
   H2O + Phosphoadenosine phosphosulfate + Reduced thioredoxin => AMP + 2 H+ + phosphate + Sulfite + Oxidized thioredoxin  (cytosol)
   Genes: unknown gene and WKQ_RS08760
   MetaNetX MNXR81713

15. Thioredoxin reductase (EC 1.8.1.9) (TRDRr)
   H+ + NADPH + Oxidized thioredoxin <=> NADP+ + Reduced thioredoxin  (cytosol)
   Genes: WKQ_RS18295
   MetaNetX MNXR84310